Thiamine metabolism - Wolbachia endosymbiont of Frankliniella intonsa
KEGG pathway wend00730
Organism: Wolbachia endosymbiont of Frankliniella intonsa (Prokaryotes > Bacteria > Alphaproteobacteria > Wolbachia)
The steps and any description are KEGG's general ones. This genome's genes are matched to them by orthology.
Class: Metabolism > Metabolism of cofactors and vitamins

Reactions
- Thiamine => Thiamin diphosphate. ATP + Thiamine <=> AMP + Thiamin diphosphate (R00619, EC 2.7.6.2). Catalysed by thiamine pyrophosphokinase: M3L71_06265.
- Thiamin diphosphate => Thiamin triphosphate. Thiamin diphosphate + ADP <=> Thiamin triphosphate + AMP (R11319, EC 2.7.4.3). Catalysed by adenylate kinase: M3L71_06410.
- Thiamine => 4-Amino-5-hydroxymethyl-2-methylpyrimidine + 5-(2-Hydroxyethyl)-4-methylthiazole. Thiamine + H2O <=> 4-Amino-5-hydroxymethyl-2-methylpyrimidine + 5-(2-Hydroxyethyl)-4-methylthiazole + H+ (R02133, EC 3.5.99.2). Catalysed by thiaminase (transcriptional activator TenA): M3L71_06650.
- 4-Amino-5-aminomethyl-2-methylpyrimidine => 4-Amino-5-hydroxymethyl-2-methylpyrimidine. 4-Amino-5-aminomethyl-2-methylpyrimidine + H2O <=> 4-Amino-5-hydroxymethyl-2-methylpyrimidine + Ammonia (R09993, EC 3.5.99.2). Catalysed by thiaminase (transcriptional activator TenA): M3L71_06650.
- [Enzyme]-cysteine + L-Cysteine => [Enzyme]-S-sulfanylcysteine. [Enzyme]-cysteine + L-Cysteine <=> [Enzyme]-S-sulfanylcysteine + L-Alanine (R07460, EC 2.8.1.7). Catalysed by cysteine desulfurase: M3L71_00515, M3L71_01790.
